Cardiolipin Biosynthesis CL(18:1(11Z)/22:6(4Z,7Z,10Z,13Z,16Z,19Z)/22:6(4Z,7Z,10Z,13Z,16Z,19Z)/16:1(9Z)) (SMP0079080, PW080096)

Organism: Bos taurus
Category: Metabolite Pathway / Metabolic
Propagated by homology from SMP0028882

Steps:
1. NADH + Dihydroxyacetone phosphate + Hydrogen Ion => NAD + Glycerol 3-phosphate; enzyme: Glycerol-3-phosphate dehydrogenase [NAD(+)], cytoplasmic (GPD1)
2. Glycerol 3-phosphate + cis-Vaccenoyl-CoA => Coenzyme A + LPA(18:1(11Z)/0:0); enzyme: Dihydroxyacetone phosphate acyltransferase (GNPAT)
3. Docosahexaenoyl-CoA + LPA(18:1(11Z)/0:0) => Coenzyme A + PA(18:1(11Z)/22:6(4Z,7Z,10Z,13Z,16Z,19Z)); enzyme: 1-acyl-sn-glycerol-3-phosphate acyltransferase delta (AGPAT4)
4. Transport: PA(18:1(11Z)/22:6(4Z,7Z,10Z,13Z,16Z,19Z)) [Mitochondrial Outer Membrane] => PA(18:1(11Z)/22:6(4Z,7Z,10Z,13Z,16Z,19Z)) [Mitochondrial Inner Membrane]
5. Cytidine triphosphate + PA(18:1(11Z)/22:6(4Z,7Z,10Z,13Z,16Z,19Z)) => CDP-DG(18:1(11Z)/22:6(4Z,7Z,10Z,13Z,16Z,19Z)) + Pyrophosphate; enzyme: Phosphatidate cytidylyltransferase 2 (CDS2); EC 2.7.7.41
6. CDP-DG(18:1(11Z)/22:6(4Z,7Z,10Z,13Z,16Z,19Z)) + Glycerol 3-phosphate => Cytidine monophosphate + PGP(18:1(11Z)/22:6(4Z,7Z,10Z,13Z,16Z,19Z)); enzyme: CDP-diacylglycerol--glycerol-3-phosphate 3-phosphatidyltransferase, mitochondrial (PGS1); EC 2.7.8.5
7. Water + PGP(18:1(11Z)/22:6(4Z,7Z,10Z,13Z,16Z,19Z)) => Phosphate + PG(18:1(11Z)/22:6(4Z,7Z,10Z,13Z,16Z,19Z)); enzyme: Protein tyrosine phosphatase, mitochondrial 1 (PTPMT1)
8. PG(18:1(11Z)/22:6(4Z,7Z,10Z,13Z,16Z,19Z)) + CDP-DG(22:6(4Z,7Z,10Z,13Z,16Z,19Z)/16:1(9Z)) => Cytidine monophosphate + CL(18:1(11Z)/22:6(4Z,7Z,10Z,13Z,16Z,19Z)/22:6(4Z,7Z,10Z,13Z,16Z,19Z)/16:1(9Z)); enzyme: CRLS1 protein (CRLS1)

Linked pathways:
Glycolysis via Dihydroxyacetone phosphate

Proteins:
Glycerol-3-phosphate dehydrogenase [NAD(+)], cytoplasmic (GPD1, Q5EA88); Phosphatidate cytidylyltransferase 2 (CDS2, A0JNC1); Dihydroxyacetone phosphate acyltransferase (GNPAT, A4IF87); CDP-diacylglycerol--glycerol-3-phosphate 3-phosphatidyltransferase, mitochondrial (PGS1, Q2KJ28); CRLS1 protein (CRLS1, A5PJS7); Protein tyrosine phosphatase, mitochondrial 1 (PTPMT1, Q2NKZ7); 1-acyl-sn-glycerol-3-phosphate acyltransferase delta (AGPAT4, Q5E9R2)

Metabolites:
CDP-DG(18:1(11Z)/22:6(4Z,7Z,10Z,13Z,16Z,19Z)); CDP-DG(22:6(4Z,7Z,10Z,13Z,16Z,19Z)/16:1(9Z)); CL(18:1(11Z)/22:6(4Z,7Z,10Z,13Z,16Z,19Z)/22:6(4Z,7Z,10Z,13Z,16Z,19Z)/16:1(9Z)); Coenzyme A; Cytidine monophosphate; Cytidine triphosphate; Dihydroxyacetone phosphate; Docosahexaenoyl-CoA; Glycerol 3-phosphate; Hydrogen Ion; LPA(18:1(11Z)/0:0); NAD; NADH; PA(18:1(11Z)/22:6(4Z,7Z,10Z,13Z,16Z,19Z)); PG(18:1(11Z)/22:6(4Z,7Z,10Z,13Z,16Z,19Z)); PGP(18:1(11Z)/22:6(4Z,7Z,10Z,13Z,16Z,19Z)); Phosphate; Pyrophosphate; Water; cis-Vaccenoyl-CoA

Description:
Cardiolipin (CL) is an important component of the inner mitochondrial membrane where it constitutes about 20% of the total lipid composition. It is essential for the optimal function of numerous enzymes that are involved in mitochondrial energy metabolism. (Wikipedia) Cardiolipin biosynthesis occurs mainly in the mitochondria, but there also exists an alternative synthesis route for CDP-diacylglycerol that takes place in the endoplasmic reticulum. This second route may supplement this pathway. All membrane-localized enzymes are coloured dark green in the image. First, dihydroxyacetone phosphate (or glycerone phosphate) from glycolysis is used by the cytosolic enzyme glycerol-3-phosphate dehydrogenase [NAD(+)] to synthesize sn-glycerol 3-phosphate. Second, the mitochondrial outer membrane enzyme glycerol-3-phosphate acyltransferase esterifies an acyl-group to the sn-1 position of sn-glycerol 3-phosphate to form 1-acyl-sn-glycerol 3-phosphate (lysophosphatidic acid or LPA). Third, the enzyme 1-acyl-sn-glycerol-3-phosphate acyltransferase converts LPA into phosphatidic acid (PA or 1,2-diacyl-sn-glycerol 3-phosphate) by esterifying an acyl-group to the sn-2 position of the glycerol backbone. PA is then transferred to the inner mitochondrial membrane to continue cardiolipin synthesis. Fourth, magnesium-dependent phosphatidate cytidylyltransferase catalyzes the conversion of PA into CDP-diacylglycerol. Fifth, CDP-diacylglycerol--glycerol-3-phosphate 3-phosphatidyltransferase synthesizes phosphatidylglycerophosphate (PGP). Sixth, phosphatidylglycerophosphatase and protein-tyrosine phosphatase dephosphorylates PGP to form phosphatidylglycerol (PG). Last, cardiolipin synthase catalyzes the synthesis of cardiolipin by transferring a phosphatidyl group from a second CDP-diacylglycerol to PG. It requires a divalent metal cation cofactor.

References:
PMID 22409430, PMID 16305752, PMID 19393038